AGORA2 Bacteroides sp 14 A: Glycolysis/gluconeogenesis
Organism: Bacteroides sp 14 A
24 reactions and 34 genes.

1. Acetyl Coenzyme A Synthetase (ACS), EC 6.2.1.1
   Acetate + ATP + CoA → Acetyl-CoA + AMP + Diphosphate  (cytosol)

2. pyruvate dehydrogenase (dihydrolipoamide) reversible (PDHbr), EC 2.3.1.12
   S-Acetyldihydrolipoamide + CoA ⇌ Acetyl-CoA + dihydrolipoamide  (cytosol)
   Genes: K429_RS0114330

3. pyruvate dehydrogenase (dihydrolipoamide dehydrogenase) (PDHc), EC 1.8.1.4
   dihydrolipoamide + NAD+ → H+ + lipoamide + NADH  (cytosol)
   Genes: K429_RS0110850 or K429_RS0114320 or (K429_RS0103630 or K429_RS0124940)

4. alcohol dehydrogenase (ethanol) (ALCD2x), EC 1.1.1.1, 1.1.1.71
   Ethanol + NAD+ ⇌ Acetaldehyde + H+ + NADH  (cytosol)
   Genes: K429_RS0120725 or K429_RS0122000

5. Enolase (ENO), EC 4.2.1.11
   D-Glycerate 2-phosphate ⇌ H2O + Phosphoenolpyruvate  (cytosol)
   Genes: K429_RS0121885 or K429_RS0119115

6. Pyruvate Kinase (PYK), EC 2.7.1.40
   ADP + H+ + Phosphoenolpyruvate → ATP + Pyruvate  (cytosol)
   Genes: K429_RS0112235

7. Pyruvate,phosphate dikinase. (PPDK), EC 2.7.9.1
   ATP + phosphate + Pyruvate → AMP + H+ + Phosphoenolpyruvate + Diphosphate  (cytosol)
   Genes: K429_RS0124295

8. phosphoenolpyruvate synthase (PPS), EC 2.7.9.2
   ATP + H2O + Pyruvate → AMP + 2 H+ + Phosphoenolpyruvate + phosphate  (cytosol)
   Genes: K429_RS0104130

9. aldose 1-epimerase (glucose), reversible (GALM1r), EC 5.1.3.3
   beta D-glucose ⇌ D-glucose  (cytosol)
   Genes: K429_RS0107315 or K429_RS0102690 or K429_RS0111700 or K429_RS0107245

10. Hexokinase (D-Glucose:ATP) (HEX1), EC 2.7.1.1, 2.7.1.2
   ATP + D-glucose → ADP + D-Glucose 6-phosphate + H+  (cytosol)
   Genes: K429_RS0102655 or K429_RS0101140 or K429_RS0102440 or K429_RS0117465

11. alpha-D-Glucose 6-phosphate ketol-isomerase (G6PI), EC 5.3.1.9
   D-Glucose 6-phosphate ⇌ beta-D-glucose 6-phosphate  (cytosol)
   Genes: K429_RS0103215

12. beta-D-Glucose 6-phosphate ketol-isomerase (G6PI3), EC 5.3.1.9
   beta-D-glucose 6-phosphate ⇌ D-Fructose 6-phosphate  (cytosol)
   Genes: K429_RS0103215

13. Phosphofructokinase (PFK), EC 2.7.1.11
   ATP + D-Fructose 6-phosphate → ADP + D-Fructose 1,6-bisphosphate + H+  (cytosol)
   Genes: K429_RS0108960 or K429_RS0103455

14. Fructose-Bisphosphate Aldolase (FBA), EC 4.1.2.13
   D-Fructose 1,6-bisphosphate ⇌ Dihydroxyacetone phosphate + Glyceraldehyde 3-phosphate  (cytosol)
   Genes: (K429_RS0106765 or K429_RS0119235) or K429_RS0120770

15. Triose-Phosphate Isomerase (TPI), EC 5.3.1.1
   Dihydroxyacetone phosphate ⇌ Glyceraldehyde 3-phosphate  (cytosol)
   Genes: K429_RS0102290

16. Glyceraldehyde-3-Phosphate Dehydrogenase (GAPD), EC 1.2.1.12, 1.2.1.59
   Glyceraldehyde 3-phosphate + NAD+ + phosphate ⇌ 3-Phospho-D-glyceroyl phosphate + H+ + NADH  (cytosol)
   Genes: K429_RS0118175

17. Phosphoglycerate Kinase (PGK), EC 2.7.2.3
   3-Phospho-D-glycerate + ATP ⇌ 3-Phospho-D-glyceroyl phosphate + ADP  (cytosol)
   Genes: K429_RS0105440

18. Fructose-Bisphosphatase (FBP), EC 3.1.3.11
   D-Fructose 1,6-bisphosphate + H2O → D-Fructose 6-phosphate + phosphate  (cytosol)
   Genes: K429_RS0123300

19. Glucose-6-Phosphate Isomerase (PGI), EC 5.3.1.9
   D-Glucose 6-phosphate ⇌ D-Fructose 6-phosphate  (cytosol)
   Genes: K429_RS0103215

20. phosphoglucomutase (PGMT2), EC 5.4.2.2
   beta D-Glucose 1-phosphate ⇌ beta-D-glucose 6-phosphate  (cytosol)
   Genes: K429_RS0103210

21. Phosphoglucomutase (PGMT), EC 5.4.2.2, 5.4.2.5, 5.4.2.8
   D-Glucose 1-phosphate ⇌ D-Glucose 6-phosphate  (cytosol)
   Genes: K429_RS0127545

22. ATPD-glucose 6-phosphotransferase (HEXb), EC 2.7.1.1
   ATP + beta D-glucose → ADP + beta-D-glucose 6-phosphate + H+  (cytosol)
   Genes: K429_RS0101140 or K429_RS0102655 or K429_RS0102440 or K429_RS0117465

23. Phosphofructokinase (PFK_2), EC 2.7.1.11
   ATP + D-Tagatose 6-phosphate → ADP + H+ + D-Tagatose 1,6-biphosphate  (cytosol)
   Genes: K429_RS0108960 or K429_RS0103455

24. Phosphoglycerate Mutase (PGM), EC 5.4.2.1, 5.4.2.11, 5.4.2.12
   D-Glycerate 2-phosphate ⇌ 3-Phospho-D-glycerate  (cytosol)
   Genes: K429_RS0127230 or K429_RS0108485